# Metabolic pathways - Panthera tigris altaica (Amur tiger) (part 14 of 14)
KEGG pathway ptg01100
Organism: Panthera tigris altaica (Amur tiger) (Eukaryotes > Animals > Mammals > Carnivora)
Projected from a reference pathway through KEGG orthologs, so not all of it need apply to this organism.

[Further reactions]
- (R)-Lipoate <=> Lipoyl-AMP. ATP + (R)-Lipoate <=> Diphosphate + Lipoyl-AMP (R07770, EC 6.3.1.20). Catalysed by medium-chain acyl-CoA ligase / lipoate-activating enzyme: 102954003.
- 4-Fluoromuconolactone <=> 2-Maleylacetate. 4-Fluoromuconolactone + H2O <=> 2-Maleylacetate + Hydrofluoric acid (R08121, EC 3.1.1.45). Catalysed by carboxymethylenebutenolidase: CMBL.
- 9-cis-Retinol <=> 9-cis-Retinal. 9-cis-Retinol + NAD+ <=> 9-cis-Retinal + NADH + H+ (R08382, EC 1.1.1.315). Catalysed by 11-cis-retinol dehydrogenase / 3alpha-hydroxysteroid dehydrogenase: RDH5.
- 9-cis-Retinal <=> 9-cis-Retinoic acid. 9-cis-Retinal + Oxygen + H2O <=> 9-cis-Retinoic acid + Hydrogen peroxide (R08384, EC 1.2.3.1). Catalysed by aldehyde oxidase: AOX1, 102967431.
- 9-cis-Retinal <=> 9-cis-Retinoic acid. 9-cis-Retinal + NAD+ + H2O <=> 9-cis-Retinoic acid + NADH + H+ (R08385, EC 1.2.1.36). Catalysed by retinal dehydrogenase: ALDH1A2, ALDH1A1, ALDH1A3.
- 9-cis-Retinol <=> 9-cis-Retinal. 9-cis-Retinol + NADP+ <=> 9-cis-Retinal + NADPH + H+ (R08383, EC 1.1.1.-). Catalysed by dehydrogenase/reductase SDR family member 4: DHRS4; retinol dehydrogenase 11: RDH11; retinol dehydrogenase 12: RDH12.
- 5alpha-Pregnane-3,20-dione <=> Allopregnanolone. 5alpha-Pregnane-3,20-dione + NADPH + H+ <=> Allopregnanolone + NADP+ (R08957, EC 1.1.1.213). Catalysed by aldo-keto reductase family 1 member C3: 102963188.
- Allopregnanolone <=> 5alpha-Pregnane-3alpha,17alpha-diol-20-one. Allopregnanolone + [Reduced NADPH---hemoprotein reductase] + Oxygen <=> 5alpha-Pregnane-3alpha,17alpha-diol-20-one + [Oxidized NADPH---hemoprotein reductase] + H2O (R13213, EC 1.14.14.19). Catalysed by steroid 17alpha-monooxygenase / 17alpha-hydroxyprogesterone deacetylase: 102966057.
- 5alpha-Pregnan-20alpha-ol-3-one <=> 5alpha-Pregnane-3alpha,20alpha-diol. 5alpha-Pregnan-20alpha-ol-3-one + NADPH + H+ <=> 5alpha-Pregnane-3alpha,20alpha-diol + NADP+ (R08960, EC 1.1.1.213). Catalysed by aldo-keto reductase family 1 member C3: 102963188.
- N-Acetyl-D-galactosamine <=> N-Acetyl-alpha-D-galactosamine 1-phosphate. N-Acetyl-D-galactosamine + ATP <=> N-Acetyl-alpha-D-galactosamine 1-phosphate + ADP (R08967, EC 2.7.1.157). Catalysed by N-acetylgalactosamine kinase: GALK2 (102956946).
- Links Long-chain acyl-CoA and CoA. Long-chain acyl-CoA + H2O <=> Long-chain fatty acid + CoA (R09450, EC 3.1.2.2). Catalysed by acyl-coenzyme A thioesterase 1/2/4: 102962890, 102963445; acyl-coenzyme A thioesterase THEM4: THEM4 (102968396); acyl-coenzyme A thioesterase 7: ACOT7; acyl-coenzyme A thioesterase THEM5: THEM5 (102961219); acyl-coenzyme A thioesterase MBLAC2: MBLAC2 (102960713).
- Prostaglandin F2alpha <=> Prostaglandin H2. Thioredoxin + Prostaglandin H2 <=> Thioredoxin disulfide + Prostaglandin F2alpha (R09506, EC 1.11.1.20). Catalysed by prostamide/prostaglandin F2alpha synthase: FAM213B (102951174).
- FADH2 <=> FAD. FAD + NADPH + H+ <=> FADH2 + NADP+ (R09520, EC 1.5.1.30). Catalysed by biliverdin reductase / flavin reductase: BLVRB.
- Phosphatidylinositol-3,4,5-trisphosphate <=> 1-Phosphatidyl-1D-myo-inositol 3,4-bisphosphate. Phosphatidylinositol-3,4,5-trisphosphate + H2O <=> 1-Phosphatidyl-1D-myo-inositol 3,4-bisphosphate + Orthophosphate (R09827, EC 3.1.3.36, 3.1.3.86). Catalysed by inositol polyphosphate 5-phosphatase INPP5B/F: INPP5B, OCRL; phosphatidylinositol-3,4,5-trisphosphate 5-phosphatase 1: INPP5D (102971986); phosphatidylinositol-3,4,5-trisphosphate 5-phosphatase 2: INPPL1 (102956183); inositol polyphosphate 5-phosphatase INPP5E: INPP5E; synaptojanin: SYNJ1, SYNJ2.
- Leukotriene C4 <=> Leukotriene D4. Leukotriene C4 + H2O <=> Leukotriene D4 + L-Glutamate (R09875, EC 3.4.19.14). Catalysed by gamma-glutamyltranspeptidase / glutathione hydrolase / leukotriene-C4 hydrolase: GGT1, GGT5.
- 2,3-Epoxymenaquinone <=> Menaquinol. 2,3-Epoxymenaquinone + Gla protein + H2O <=> Menaquinol + Gla protein precursor + CO2 + Oxygen (R09991, EC 4.1.1.90). Catalysed by vitamin K-dependent gamma-carboxylase: GGCX.
- 2,3-Epoxymenaquinone <=> Menaquinone. 2,3-Epoxymenaquinone + Dithiothreitol <=> Menaquinone + Oxidized dithiothreitol + H2O (R09992, EC 1.17.4.4). Catalysed by vitamin-K-epoxide reductase (warfarin-sensitive): VKORC1, VKORC1L1.
- Linamarin <=> Acetone cyanohydrin. Linamarin + H2O <=> Acetone cyanohydrin + beta-D-Glucose (R10040, EC 3.2.1.21). Catalysed by beta-glucosidase: GBA3.
- N-Acetylaspartylglutamylglutamate <=> N-Acetylaspartylglutamate. N-Acetylaspartylglutamylglutamate + H2O <=> N-Acetylaspartylglutamate + L-Glutamate (R10688, EC 3.4.17.21). Catalysed by glutamate carboxypeptidase II (folate hydrolase 1): FOLH1B (102957765).
- N-Acetylaspartylglutamate <=> N-Acetyl-L-aspartate. ATP + N-Acetyl-L-aspartate + L-Glutamate <=> ADP + Orthophosphate + N-Acetylaspartylglutamate (R10678, EC 6.3.2.41, 6.3.2.42). Catalysed by beta-citrylglutamate/N-acetylaspartylglutamate synthase: RIMKLB; N-acetylaspartylglutamate/N-acetylaspartylglutamylglutamate synthase: RIMKLA (102959348).
- N-Acetylaspartylglutamate <=> N-Acetyl-L-aspartate. N-Acetylaspartylglutamate + H2O <=> N-Acetyl-L-aspartate + L-Glutamate (R10687, EC 3.4.17.21). Catalysed by glutamate carboxypeptidase II (folate hydrolase 1): FOLH1B.
- N-Acetylaspartylglutamylglutamate <=> N-Acetylaspartylglutamate. ATP + N-Acetylaspartylglutamate + L-Glutamate <=> ADP + Orthophosphate + N-Acetylaspartylglutamylglutamate (R10693, EC 6.3.2.42). Catalysed by N-acetylaspartylglutamate/N-acetylaspartylglutamylglutamate synthase: RIMKLA.
- Very-long-chain (3R)-3-hydroxyacyl-CoA <=> Very-long-chain 3-oxoacyl-CoA. Very-long-chain (3R)-3-hydroxyacyl-CoA + NADP+ <=> Very-long-chain 3-oxoacyl-CoA + NADPH + H+ (R10826, EC 1.1.1.330). Catalysed by 17beta-estradiol 17-dehydrogenase / very-long-chain 3-oxoacyl-CoA reductase: HSD17B12.
- Very-long-chain (3R)-3-hydroxyacyl-CoA <=> Very-long-chain trans-2,3-dehydroacyl-CoA. Very-long-chain (3R)-3-hydroxyacyl-CoA <=> Very-long-chain trans-2,3-dehydroacyl-CoA + H2O (R10827, EC 4.2.1.134). Catalysed by very-long-chain (3R)-3-hydroxyacyl-CoA dehydratase: HACD2 (102949189), HACD4 (102960714), HACD3 (102962823), HACD1 (102968266).
- 1-Phosphatidyl-1D-myo-inositol 3,5-bisphosphate <=> 1-Phosphatidyl-1D-myo-inositol 5-phosphate. 1-Phosphatidyl-1D-myo-inositol 3,5-bisphosphate + H2O <=> 1-Phosphatidyl-1D-myo-inositol 5-phosphate + Orthophosphate (R10928, EC 3.1.3.95). Catalysed by myotubularin: MTM1; myotubularin-related protein 1/2: MTMR1 (102949757), MTMR2 (102968938); myotubularin-related protein 3/4: MTMR4 (102953897), MTMR3 (102965393); myotubularin-related protein 6/7/8: MTMR6 (102960384), MTMR7 (102964903); myotubularin-related protein 14: MTMR14 (102971939).
- 1-Phosphatidyl-1D-myo-inositol 5-phosphate <=> 1-Phosphatidyl-D-myo-inositol 4,5-bisphosphate. ATP + 1-Phosphatidyl-1D-myo-inositol 5-phosphate <=> ADP + 1-Phosphatidyl-D-myo-inositol 4,5-bisphosphate (R05803, EC 2.7.1.149). Catalysed by 1-phosphatidylinositol-5-phosphate 4-kinase: PIP4K2A (102949397), PIP4K2C (102952588), PIP4K2B (102955247).
- (S)-2-Aminobutanoate <=> 2-Oxobutanoate. (S)-2-Aminobutanoate + 2-Oxoglutarate <=> 2-Oxobutanoate + L-Glutamate (R10991, EC 2.6.1.42). Catalysed by branched-chain amino acid aminotransferase: BCAT1, BCAT2.
- (S)-2-Aminobutanoate <=> 2-Oxobutanoate. L-Alanine + 2-Oxobutanoate <=> Pyruvate + (S)-2-Aminobutanoate (R10992, EC 2.6.1.44). Catalysed by alanine-glyoxylate transaminase / (R)-3-amino-2-methylpropionate-pyruvate transaminase: AGXT2.
- (S)-2-Aminobutanoate <=> gamma-L-Glutamyl-L-2-aminobutyrate. ATP + L-Glutamate + (S)-2-Aminobutanoate <=> ADP + Orthophosphate + gamma-L-Glutamyl-L-2-aminobutyrate (R10993, EC 6.3.2.2). Catalysed by glutamate---cysteine ligase catalytic subunit: GCLC; glutamate---cysteine ligase regulatory subunit: GCLM.
- gamma-L-Glutamyl-L-2-aminobutyrate <=> Ophthalmate. ATP + gamma-L-Glutamyl-L-2-aminobutyrate + Glycine <=> ADP + Orthophosphate + Ophthalmate (R10994, EC 6.3.2.3). Catalysed by glutathione synthase: GSS.
- Isomaltose <=> D-Glucose. Isomaltose + H2O <=> alpha-D-Glucose + D-Glucose (R01718, EC 3.2.1.10). Catalysed by sucrase-isomaltase: SI.
- 1-Phosphatidyl-1D-myo-inositol 3,5-bisphosphate <=> 1-Phosphatidyl-1D-myo-inositol 3-phosphate. 1-Phosphatidyl-1D-myo-inositol 3,5-bisphosphate + H2O <=> 1-Phosphatidyl-1D-myo-inositol 3-phosphate + Orthophosphate (R12124, EC 3.1.3.-). Catalysed by phosphatidylinositol 3,5-bisphosphate 5-phosphatase: FIG4 (102960612).
- Polyprenol <=> Dolichol. Dolichol + NADP+ <=> Polyprenol + NADPH + H+ (R12299, EC 1.3.1.94). Catalysed by 3-oxo-5-alpha-steroid 4-dehydrogenase 3 / polyprenol reductase: SRD5A3.
- Dolichol <=> Dolichyl phosphate. CTP + Dolichol <=> CDP + Dolichyl phosphate (R01018, EC 2.7.1.108). Catalysed by dolichol kinase: DOLK (102969647).
- Dolichol <=> Dolichal. Dolichol + NADP+ <=> Dolichal + NADPH + H+ (R13403, EC 1.1.1.441). Catalysed by polyprenol dehydrogenase [NAD(P)H]: DHRSX (102965048).
- Dolichal <=> ditrans,polycis-Polyprenal. Dolichal + NADP+ <=> ditrans,polycis-Polyprenal + NADPH + H+ (R13444, EC 1.3.1.94). Catalysed by 3-oxo-5-alpha-steroid 4-dehydrogenase 3 / polyprenol reductase: SRD5A3.
- C22972 <=> C22966 + Hexadecanoic acid. C22972 + H2O <=> C22966 + Hexadecanoic acid (R12687, EC 3.-.-.-). Catalysed by GPI inositol-deacylase: PGAP1.
- C22966 <=> C22967. C22966 + H2O <=> C22967 + Unsaturated fatty acid (R13395, EC 3.1.1.-). Catalysed by post-GPI attachment to proteins factor 3: PGAP3.
- Daidzin <=> Daidzein. Daidzin + H2O <=> Daidzein + beta-D-Glucose (R13051, EC 3.2.1.21). Catalysed by beta-glucosidase: GBA3.
- Sialyl-3-paragloboside <=> IV4GalNAcb-SPG ganglioside. Sialyl-3-paragloboside + UDP-N-acetyl-D-galactosamine <=> IV4GalNAcb-SPG ganglioside + UDP (R13169, EC 2.4.1.165). Catalysed by beta-1,4-N-acetylgalactosaminyltransferase 2: B4GALNT2 (102954559).
- Type II A antigen <=> III3,IV2Fuca,IV3GalNAca-nLc4-Cer. Type II A antigen + GDP-L-fucose <=> III3,IV2Fuca,IV3GalNAca-nLc4-Cer + GDP (R13173, EC 2.4.1.65). Catalysed by galactoside 3(4)-fucosyltransferase 3: FUT3.
- 5alpha-Pregnane-3,20-dione <=> 5alpha-Pregnan-17alpha-ol-3,20-dione. 5alpha-Pregnane-3,20-dione + [Reduced NADPH---hemoprotein reductase] + Oxygen <=> 5alpha-Pregnan-17alpha-ol-3,20-dione + [Oxidized NADPH---hemoprotein reductase] + H2O (R13212, EC 1.14.14.19). Catalysed by steroid 17alpha-monooxygenase / 17alpha-hydroxyprogesterone deacetylase: 102966057.
- (GlcN)1 (Man)3 (EtN)2 (P)2 (protein)1 (Ino-P)1 <=> (GalNAc)1 (GlcN)1 (Man)3 (EtN)2 (P)2 (protein)1 (Ino-P)1. UDP-N-acetyl-D-galactosamine + G13046 <=> UDP + G13350 (R13390). Catalysed by post-GPI attachment to proteins factor 4: TMEM246 (102968002).
- (GalNAc)1 (GlcN)1 (Man)3 (EtN)2 (P)2 (protein)1 (Ino-P)1 <=> (Gal)1 (GalNAc)1 (GlcN)1 (Man)3 (EtN)2 (P)2 (protein)1 (Ino-P)1. UDP-D-galactose + G13350 <=> UDP + G13351 (R13391, EC 2.4.1.62). Catalysed by ganglioside galactosyltransferase: B3GALT4.
- Polyprenol <=> ditrans,polycis-Polyprenal. Polyprenol + NAD+ <=> ditrans,polycis-Polyprenal + NADH + H+ (R13402, EC 1.1.1.441). Catalysed by polyprenol dehydrogenase [NAD(P)H]: DHRSX.
- 21-Deoxycortisol <=> 11beta-Hydroxyandrost-4-ene-3,17-dione. 21-Deoxycortisol + [Reduced NADPH---hemoprotein reductase] + Oxygen <=> 11beta-Hydroxyandrost-4-ene-3,17-dione + Acetate + [Oxidized NADPH---hemoprotein reductase] + H2O (R13460, EC 1.14.14.32). Catalysed by steroid 17alpha-monooxygenase / 17alpha-hydroxyprogesterone deacetylase: 102966057.
- Acyl-[acyl-carrier protein] + Malonyl-[acyl-carrier protein] <=> 3-Oxoacyl-[acyl-carrier protein] + CO2 + Acyl-carrier protein (R02768, EC 2.3.1.179). Catalysed by 3-oxoacyl-[acyl-carrier-protein] synthase II: OXSM.

[Other genes on the map]
- 102964791: cytochrome b-c1 complex subunit Rieske, mitochondrial [K00411; EC 7.1.1.8]
- 102954021: cytochrome c1, heme protein, mitochondrial [K00413]
- 102967145: cytochrome b-c1 complex subunit 1, mitochondrial [K00414]
- 102961769: cytochrome b-c1 complex subunit 2, mitochondrial [K00415]
- 102972429: cytochrome b-c1 complex subunit 6, mitochondrial [K00416]
- 102958491: cytochrome b-c1 complex subunit 7 [K00417]
- 102961512: cytochrome b-c1 complex subunit 8 [K00418]
- 107179658: cytochrome b-c1 complex subunit 9 [K00419]
- 102953539: cytochrome b-c1 complex subunit 10 [K00420]
- SCD (102950164): stearoyl-CoA desaturase [K00507; EC 1.14.19.1]
- SCD5 (102966019): stearoyl-CoA desaturase 5 [K00507; EC 1.14.19.1]
- B3GAT1 (102956846): beta-1,3-glucuronyltransferase 1 [K00735; EC 2.4.1.135]
- ST6GAL2 (102962032): ST6 beta-galactoside alpha-2,6-sialyltransferase 2 [K00779; EC 2.4.3.1]
- ATP4A (102964110): ATPase H+/K+ transporting alpha subunit [K01542; EC 7.2.2.19]
- ATP4B (102971257): ATPase H+/K+ transporting beta subunit [K01543; EC 7.2.2.19]
- ATP12A (102957326): ATPase H+/K+ transporting non-gastric alpha2 subunit [K01544; EC 7.2.2.19]
- GLCE (102952073): glucuronic acid epimerase [K01793; EC 5.1.3.17]
- ATP5F1 (102964967): ATP synthase, H+ transporting, mitochondrial Fo complex subunit B1 [K02127]
- ATP5G3 (102954327): ATP synthase, H+ transporting, mitochondrial Fo complex subunit C3 (subunit 9) [K02128]
- ATP5G2 (102957105): ATP synthase, H+ transporting, mitochondrial Fo complex subunit C2 (subunit 9) [K02128]
- 102965976: ATP synthase F(0) complex subunit C2, mitochondrial [K02128]
- ATP5G1 (102968775): ATP synthase, H+ transporting, mitochondrial Fo complex subunit C1 (subunit 9) [K02128]
- 102960641: F-type H+-transporting ATPase subunit f [K02130]
- ATP5J2 (107178928): F-type H+-transporting ATPase subunit f [K02130]
- ATP5J (102959999): ATP synthase, H+ transporting, mitochondrial Fo complex subunit F6 [K02131]
- ATP5A1 (102953511): ATP synthase, H+ transporting, mitochondrial F1 complex, alpha subunit 1, cardiac muscle [K02132]
- ATP5B (102970698): ATP synthase, H+ transporting, mitochondrial F1 complex, beta polypeptide [K02133; EC 7.1.2.2]
- ATP5D (102948494): ATP synthase, H+ transporting, mitochondrial F1 complex, delta subunit [K02134]
- ATP5E (107179784): ATP synthase, H+ transporting, mitochondrial F1 complex, epsilon subunit [K02135]
- ATP5C1 (102972172): ATP synthase, H+ transporting, mitochondrial F1 complex, gamma polypeptide 1 [K02136]
- ATP5O (102959044): ATP synthase, H+ transporting, mitochondrial F1 complex, O subunit [K02137]
- ATP5H (102966183): ATP synthase, H+ transporting, mitochondrial Fo complex subunit D [K02138]
- ATP5L (102957202): F-type H+-transporting ATPase subunit g [K02140]
- 102968055: F-type H+-transporting ATPase subunit g [K02140]
- ATP6V1H (102954398): V-type H+-transporting ATPase subunit H [K02144]
- ATP6V1A (102953506): ATPase H+ transporting V1 subunit A [K02145; EC 7.1.2.2]
- ATP6V0D1 (102963306): V-type H+-transporting ATPase subunit d [K02146]
- ATP6V0D2 (102969069): V-type H+-transporting ATPase subunit d [K02146]
- ATP6V1B1 (102952642): V-type H+-transporting ATPase subunit B [K02147]
- ATP6V1B2 (102968426): V-type H+-transporting ATPase subunit B [K02147]
- ATP6V1C2 (102952239): V-type H+-transporting ATPase subunit C [K02148]
- ATP6V1C1 (102953353): V-type H+-transporting ATPase subunit C [K02148]
- ATP6V1D (102962304): V-type H+-transporting ATPase subunit D [K02149]
- ATP6V1E1 (102953832): V-type H+-transporting ATPase subunit E [K02150]
- ATP6V1E2 (102957768): V-type H+-transporting ATPase subunit E [K02150]
- ATP6V1F (102958331): V-type H+-transporting ATPase subunit F [K02151]
- ATP6V1G3 (102954631): V-type H+-transporting ATPase subunit G [K02152]
- ATP6V1G1 (102956051): V-type H+-transporting ATPase subunit G [K02152]
- ATP6V1G2 (102959480): V-type H+-transporting ATPase subunit G [K02152]
- ATP6V0E1 (102948828): V-type H+-transporting ATPase subunit e [K02153]
- ATP6V0E2 (102959799): V-type H+-transporting ATPase subunit e [K02153]
- ATP6V0A4 (102948629): V-type H+-transporting ATPase subunit a [K02154]
- ATP6V0A1 (102948736): V-type H+-transporting ATPase subunit a [K02154]
- ATP6V0A2 (102958914): V-type H+-transporting ATPase subunit a [K02154]
- 102951254: V-type H+-transporting ATPase 16kDa proteolipid subunit [K02155]
- ATP6V0C (102959851): V-type H+-transporting ATPase 16kDa proteolipid subunit [K02155]
- 102970338: cytochrome c oxidase assembly protein subunit 11 [K02258]
- 102962332: cytochrome c oxidase assembly protein subunit 17 [K02260]
- 102949741: cytochrome c oxidase subunit 4 isoform 2, mitochondrial [K02263]
- COX4 (102968374): cytochrome c oxidase subunit 4 isoform 1, mitochondrial [K02263]
- 102965948: cytochrome c oxidase subunit 5A, mitochondrial-like [K02264]
- 102972662: cytochrome c oxidase subunit 5A, mitochondrial [K02264]
- 102970017: cytochrome c oxidase subunit 5B, mitochondrial [K02265]
- 102954128: cytochrome c oxidase subunit 6A1, mitochondrial [K02266]
- 102959733: cytochrome c oxidase subunit 6A2, mitochondrial [K02266]
- 102959649: cytochrome c oxidase subunit 6B1 [K02267]
- 102969700: cytochrome c oxidase subunit 6B1-like [K02267]
- 107181236: cytochrome c oxidase subunit 6B1-like [K02267]
- 102964462: cytochrome c oxidase subunit 6C [K02268]
- 102955153: cytochrome c oxidase subunit 7A2, mitochondrial [K02270]
- 102967026: cytochrome c oxidase subunit 7A-related protein, mitochondrial [K02270]
- 102969642: cytochrome c oxidase subunit 7A1, mitochondrial [K02270]
- 102951800: cytochrome c oxidase subunit 7B, mitochondrial [K02271]
- 102970291: cytochrome c oxidase subunit 7B2, mitochondrial [K02271]
- 102954518: cytochrome c oxidase subunit 7C, mitochondrial [K02272]
- 102967492: cytochrome c oxidase subunit 7C, mitochondrial [K02272]
- 102960097: cytochrome c oxidase subunit 8A, mitochondrial [K02273]
- FUOM (102953966): fucose mutarotase [K02431; EC 5.1.3.29]
- GNPDA1 (102966241): glucosamine-6-phosphate deaminase 1 [K02564; EC 3.5.99.6]
- GNPDA2 (102971361): glucosamine-6-phosphate deaminase 2 [K02564; EC 3.5.99.6]
- NDST1 (102967357): N-deacetylase and N-sulfotransferase 1 [K02576; EC 3.5.1.-, 2.8.2.8]
- NDST2 (102959179): N-deacetylase and N-sulfotransferase 2 [K02577; EC 3.5.1.-, 2.8.2.8]
- NDST3 (102964925): bifunctional heparan sulfate N-deacetylase/N-sulfotransferase 3 [K02578; EC 3.5.1.-, 2.8.2.8]
- NDST4 (102948923): bifunctional heparan sulfate N-deacetylase/N-sulfotransferase 4 [K02579; EC 3.5.1.-, 2.8.2.8]
- SLC33A1 (102954384): MFS transporter, PAT family, solute carrier family 33 (acetyl-CoA transportor), member 1 [K03372; EC 2.3.1.-]
- 102949312: V-type H+-transporting ATPase 21kDa proteolipid subunit [K03661]
- ATP6V0B (102965568): V-type H+-transporting ATPase 21kDa proteolipid subunit [K03661]
- ATP6AP1 (102958613): V-type H+-transporting ATPase S1 subunit [K03662]
- ST3GAL6 (102952023): ST3 beta-galactoside alpha-2,3-sialyltransferase 6 [K03792; EC 2.4.3.6]
- NDUFS4 (102954909): NADH:ubiquinone oxidoreductase subunit S4 [K03937]
- NDUFS5 (102967539): NADH:ubiquinone oxidoreductase subunit S5 [K03938]
- 102967094: NADH dehydrogenase [ubiquinone] iron-sulfur protein 6, mitochondrial-like [K03939]
- NDUFS6 (107179064): NADH:ubiquinone oxidoreductase subunit S6 [K03939]
- NDUFV3 (102965900): NADH:ubiquinone oxidoreductase subunit V3 [K03944]
- 102950382: NADH dehydrogenase [ubiquinone] 1 alpha subcomplex subunit 1-like [K03945]
- 102960858: NADH dehydrogenase [ubiquinone] 1 alpha subcomplex subunit 1-like [K03945]
- NDUFA1 (102964097): NADH:ubiquinone oxidoreductase subunit A1 [K03945]
- NDUFA2 (102955496): NADH:ubiquinone oxidoreductase subunit A2 [K03946]
- NDUFA3 (102957607): NADH:ubiquinone oxidoreductase subunit A3 [K03947]
- NDUFA4L2 (102951077): NDUFA4, mitochondrial complex associated like 2 [K03948]
- NDUFA4 (102961267): NDUFA4, mitochondrial complex associated [K03948]
- NDUFA5 (102962666): NADH:ubiquinone oxidoreductase subunit A5 [K03949]
- NDUFA6 (102963930): NADH:ubiquinone oxidoreductase subunit A6 [K03950]
- NDUFA7 (102963683): NADH:ubiquinone oxidoreductase subunit A7 [K03951]
- NDUFA8 (102966891): NADH:ubiquinone oxidoreductase subunit A8 [K03952]
- NDUFA9 (102958206): NADH:ubiquinone oxidoreductase subunit A9 [K03953]
- NDUFA10 (102962736): NADH:ubiquinone oxidoreductase subunit A10 [K03954]
- NDUFAB1 (102953991): NADH:ubiquinone oxidoreductase subunit AB1 [K03955]
- NDUFA11 (102972128): NADH:ubiquinone oxidoreductase subunit A11 [K03956]
- NDUFB1 (102970864): NADH:ubiquinone oxidoreductase subunit B1 [K03957]
- NDUFB2 (102968764): NADH:ubiquinone oxidoreductase subunit B2 [K03958]
- NDUFB3 (102964265): NADH:ubiquinone oxidoreductase subunit B3 [K03959]
- NDUFB4 (102960332): NADH:ubiquinone oxidoreductase subunit B4 [K03960]
- NDUFB5 (102962692): NADH:ubiquinone oxidoreductase subunit B5 [K03961]
- NDUFB6 (102951920): NADH:ubiquinone oxidoreductase subunit B6 [K03962]
- NDUFB8 (102951766): NADH:ubiquinone oxidoreductase subunit B8 [K03964]
- NDUFB9 (102953273): NADH:ubiquinone oxidoreductase subunit B9 [K03965]
- NDUFB10 (102968755): NADH:ubiquinone oxidoreductase subunit B10 [K03966]
- NDUFC1 (102953727): NADH:ubiquinone oxidoreductase subunit C1 [K03967]
- NDUFC2 (102966043): NADH:ubiquinone oxidoreductase subunit C2 [K03968]
- GPAA1 (102954304): GPI-anchor transamidase subunit GAA1 [K05289]
- PIGK (102959768): GPI-anchor transamidase subunit K [K05290]
- PIGS (102952688): GPI-anchor transamidase subunit S [K05291]
- PIGT (102965947): GPI-anchor transamidase subunit T [K05292]
- PIGU (102965238): GPI-anchor transamidase subunit U [K05293]
- 102952864: cytochrome c-like [K08738]
- 102960081: cytochrome c [K08738]
- 102966744: cytochrome c 2-like [K08738]
- B4GALNT3 (102953154): beta-1,4-N-acetyl-galactosaminyltransferase 3 [K09656; EC 2.4.1.244]
- B4GALNT4 (102950331): beta-1,4-N-acetyl-galactosaminyltransferase 4 [K09657; EC 2.4.1.244]
- CHST8 (102957868): carbohydrate 4-sulfotransferase 8 [K09672; EC 2.8.2.-]
- CHST9 (102962594): carbohydrate 4-sulfotransferase 9 [K09673; EC 2.8.2.-]
- CHST10 (102962128): carbohydrate 3-sulfotransferase 10 [K09674; EC 2.8.2.-]
- FADS1 (102968608): fatty acid desaturase 1 [K10224; EC 1.14.19.44]
- NDUFB11 (102964329): NADH:ubiquinone oxidoreductase subunit B11 [K11351]
- NDUFA12 (102956958): NADH:ubiquinone oxidoreductase subunit A12 [K11352]
- NDUFA13 (102966469): NADH:ubiquinone oxidoreductase subunit A13 [K11353]
- PDHX (102957491): dihydrolipoamide dehydrogenase-binding protein of pyruvate dehydrogenase complex [K13997]
- PFKFB1 (102968227): 6-phosphofructo-2-kinase/fructose-2,6-biphosphatase 1 [K19028; EC 2.7.1.105, 3.1.3.46]
- PFKFB2 (102958148): 6-phosphofructo-2-kinase/fructose-2,6-biphosphatase 2 [K19029; EC 2.7.1.105, 3.1.3.46]
- PFKFB4 (102966379): 6-phosphofructo-2-kinase/fructose-2,6-biphosphatase 4 [K19030; EC 2.7.1.105, 3.1.3.46]

[Modules complete in this genome]
- Steroid hormone biosynthesis, cholesterol => pregnenolone => progesterone (M00107)
- C21-Steroid hormone biosynthesis, progesterone => cortisol/cortisone (M00109)
- C19/C18-Steroid hormone biosynthesis, pregnenolone => androstenedione => estrone (M00110)
- Serine biosynthesis, glycerate-3P => serine (M00020)
- GABA (gamma-Aminobutyrate) shunt (M00027)
- Thyroid hormone biosynthesis, tyrosine => triiodothyronine/thyroxine (M00043)
- C10-C20 isoprenoid biosynthesis, non-plant eukaryotes (M00367)
- Urea cycle (M00029)
- Methionine degradation (M00035)
- Ubiquinone biosynthesis, eukaryotes, 4-hydroxybenzoate + polyprenyl-PP => ubiquinone (M00128)
- Ascorbate biosynthesis, animals, glucose-1P => ascorbate (M00129)
- De novo purine biosynthesis, PRPP + glutamine => IMP (M00048)
- Adenine ribonucleotide biosynthesis, IMP => ADP,ATP (M00049)
- Guanine ribonucleotide biosynthesis, IMP => GDP,GTP (M00050)
- Pyrimidine ribonucleotide biosynthesis, UMP => UDP/UTP,CDP/CTP (M00052)
- Inositol phosphate metabolism, PI=> PIP2 => Ins(1,4,5)P3 => Ins(1,3,4,5)P4 (M00130)
- Inositol phosphate metabolism, Ins(1,3,4,5)P4 => Ins(1,3,4)P3 => myo-inositol (M00131)
- Inositol phosphate metabolism, Ins(1,3,4)P3 => phytate (M00132)
- Polyamine biosynthesis, arginine => ornithine => putrescine (M00134)
- Lysine degradation, lysine => saccharopine => acetoacetyl-CoA (M00032)
- Deoxyribonucleotide biosynthesis, ADP/GDP/CDP/UDP => dATP/dGTP/dCTP/dUTP (M00053)
- Methionine salvage pathway (M00034)
- Leucine degradation, leucine => acetoacetate + acetyl-CoA (M00036)
- beta-Oxidation, acyl-CoA synthesis (M00086)
- GABA biosynthesis, eukaryotes, putrescine => GABA (M00135)
- GPI-anchor biosynthesis, core oligosaccharide (M00065)
- Lactosylceramide biosynthesis (M00066)
- C1-unit interconversion, eukaryotes (M00141)
- Glycosaminoglycan biosynthesis, linkage tetrasaccharide (M00057)
- Glycosaminoglycan biosynthesis, chondroitin sulfate backbone (M00058)
- Glycosaminoglycan biosynthesis, heparan sulfate backbone (M00059)
- Cysteine biosynthesis, homocysteine + serine => cysteine (M00338)
- Melatonin biosynthesis, animals, tryptophan => serotonin => melatonin (M00037)
- Tryptophan metabolism, tryptophan => kynurenine => 2-aminomuconate (M00038)
- Catecholamine biosynthesis, tyrosine => dopamine => noradrenaline => adrenaline (M00042)
- Tyrosine degradation, tyrosine => homogentisate (M00044)
- Histidine degradation, histidine => N-formiminoglutamate => glutamate (M00045)
- Creatine pathway (M00047)
- NADH dehydrogenase (ubiquinone) Fe-S protein/flavoprotein complex, mitochondria (M00143)
- NADH dehydrogenase (ubiquinone) 1 alpha subcomplex (M00146)
- Succinate dehydrogenase (ubiquinone) (M00148)
- Citrate cycle, first carbon oxidation, oxaloacetate => 2-oxoglutarate (M00010)
- Citrate cycle, second carbon oxidation, 2-oxoglutarate => oxaloacetate (M00011)
- Glycolysis, core module involving three-carbon compounds (M00002)
- Gluconeogenesis, oxaloacetate => fructose-6P (M00003)
- PRPP biosynthesis, ribose-5P => PRPP (M00005)
- Pentose phosphate pathway, oxidative phase, glucose-6P => ribulose-5P (M00006)
- Glycolysis (Embden-Meyerhof pathway), glucose => pyruvate (M00001)
- Glutathione biosynthesis, glutamate => glutathione (M00118)
- Fatty acid elongation in endoplasmic reticulum (M00415)
- Citrate cycle (TCA cycle, Krebs cycle) (M00009)
- Cholecalciferol biosynthesis (M00103)
- Conjugated bile acid biosynthesis, cholate => taurocholate/glycocholate (M00106)
- Glucuronate pathway (uronate pathway) (M00014)
- Proline biosynthesis, glutamate => proline (M00015)
- Coenzyme A biosynthesis, pantothenate => CoA (M00120)
- C5 isoprenoid biosynthesis, mevalonate pathway (M00095)
- Acylglycerol degradation (M00098)
- Sphingosine biosynthesis (M00099)
- Sphingosine degradation (M00100)
- Cholesterol biosynthesis, FPP => cholesterol (M00101)
- Propanoyl-CoA metabolism, propanoyl-CoA => succinyl-CoA (M00741)
- UDP-Glc biosynthesis, Glc => UDP-Glc (M00549)
- Betaine biosynthesis, choline => betaine (M00555)
- Glycine cleavage system (M00621)
- Galactose degradation, Leloir pathway, galactose => alpha-D-glucose-1P (M00632)
- UDP-Gal biosynthesis, Gal => UDP-Gal (M00554)
- Sulfoglycolipids biosynthesis, ceramide/1-alkyl-2-acylglycerol => sulfatide/seminolipid (M00067)
- Glycosphingolipid biosynthesis, globo-series, LacCer => Gb4Cer (M00068)
- Glycosphingolipid biosynthesis, ganglio series, LacCer => GT3 (M00069)
- Glycosphingolipid biosynthesis, lacto-series, LacCer => Lc4Cer (M00070)
- Glycosphingolipid biosynthesis, neolacto-series, LacCer => nLc4Cer (M00071)
- N-glycosylation by oligosaccharyltransferase (M00072)
- N-glycan precursor trimming (M00073)
- N-glycan biosynthesis, complex type (M00075)
- Dermatan sulfate degradation (M00076)
- Chondroitin sulfate degradation (M00077)
- V-type ATPase, eukaryotes (M00160)
- Heparan sulfate degradation (M00078)
- Keratan sulfate degradation (M00079)
- Fatty acid biosynthesis, initiation (M00082)
- Fatty acid biosynthesis, elongation (M00083)
- Pyruvate oxidation, pyruvate => acetyl-CoA (M00307)
- Fatty acid elongation in mitochondria (M00085)
- beta-Oxidation (M00087)
- Triacylglycerol biosynthesis (M00089)
- Phosphatidylcholine (PC) biosynthesis, choline => PC (M00090)
- Phosphatidylcholine (PC) biosynthesis, PE => PC (M00091)
- Phosphatidylethanolamine (PE) biosynthesis, ethanolamine => PE (M00092)
- Ceramide biosynthesis (M00094)
- beta-Oxidation, peroxisome, VLCFA (M00861)
- Fatty acid biosynthesis in mitochondria, animals (M00873)
- Heme biosynthesis, animals and fungi, glycine => heme (M00868)
- Tetrahydrobiopterin biosynthesis, GTP => BH4 (M00842)
- Arginine biosynthesis, ornithine => arginine (M00844)
- Glycogen degradation, glycogen => glucose-6P (M00855)
- Glycogen biosynthesis, glucose-1P => glycogen/starch (M00854)
- Molybdenum cofactor biosynthesis, GTP => molybdenum cofactor (M00880)
- UDP-GlcNAc biosynthesis, eukaryotes, Fru-6P => UDP-GlcNAc (M00892)
- beta-Oxidation, peroxisome, tri/dihydroxycholestanoyl-CoA => choloyl/chenodeoxycholoyl-CoA (M00862)
- Pyrimidine deoxyribonucleotide biosynthesis, UDP => dTTP (M00938)
- Proline degradation, proline => glutamate (M00970)
- Proline metabolism (M00972)
- Guanine ribonucleotide degradation, GMP => Urate (M00959)
- CMP-Neu5Ac/Neu5Gc biosynthesis, animals, UDP-GlcNAc => CMP-Neu5Ac => CMP-Neu5Gc (M00955)
- Betaine metabolism, animals, betaine => glycine (M00974)
- Adenine ribonucleotide degradation, AMP => Urate (M00958)
- GDP-L-Fuc biosynthesis, GDP-Man => GDP-L-Fuc (M01016)
- C19-Steroid hormone biosynthesis (androgen backdoor pathway), pregnenolone => androsterone => dihydrotestosterone (M00977)
- GPI-anchor remodeling (M00983)
- UDP-GlcNAc biosynthesis, GlcNAc => UDP-GlcNAc (M01003)
- GDP-Man biosynthesis, Man => GDP-Man (M01015)
- GDP-L-Fuc biosynthesis, L-Fuc => GDP-L-Fuc (M01001)
- GDP-Man biosynthesis, Fru-6P => GDP-Man (M01000)
- C19-Steroid hormone biosynthesis, pregnenolone => testosterone => dihydrotestosterone (M00976)

[Related pathways]
- Glycolysis / Gluconeogenesis; Citrate cycle (TCA cycle); Pentose phosphate pathway; Pentose and glucuronate interconversions; Fructose and mannose metabolism; Galactose metabolism; Ascorbate and aldarate metabolism; Fatty acid biosynthesis; Fatty acid elongation; Fatty acid degradation; Steroid biosynthesis; Primary bile acid biosynthesis; Ubiquinone and other terpenoid-quinone biosynthesis; Steroid hormone biosynthesis; Oxidative phosphorylation; Arginine biosynthesis; Purine metabolism; Caffeine metabolism; Pyrimidine metabolism; Alanine, aspartate and glutamate metabolism; Glycine, serine and threonine metabolism; Cysteine and methionine metabolism; Valine, leucine and isoleucine degradation; Valine, leucine and isoleucine biosynthesis; Lysine degradation; Arginine and proline metabolism; Histidine metabolism; Tyrosine metabolism; Phenylalanine metabolism; Tryptophan metabolism; Phenylalanine, tyrosine and tryptophan biosynthesis; beta-Alanine metabolism; Taurine and hypotaurine metabolism; Phosphonate and phosphinate metabolism; Selenocompound metabolism; D-Amino acid metabolism; Glutathione metabolism; Starch and sucrose metabolism; N-Glycan biosynthesis; Other glycan degradation; Mucin type O-glycan biosynthesis; Various types of N-glycan biosynthesis; Other types of O-glycan biosynthesis; Mannose type O-glycan biosynthesis; Amino sugar and nucleotide sugar metabolism; Neomycin, kanamycin and gentamicin biosynthesis; Glycosaminoglycan degradation; Glycosaminoglycan biosynthesis - chondroitin sulfate / dermatan sulfate; Glycosaminoglycan biosynthesis - keratan sulfate; Glycosaminoglycan biosynthesis - heparan sulfate / heparin; Glycerolipid metabolism; Inositol phosphate metabolism; Glycosylphosphatidylinositol (GPI)-anchor biosynthesis; Glycerophospholipid metabolism; Ether lipid metabolism; Arachidonic acid metabolism; Linoleic acid metabolism; alpha-Linolenic acid metabolism; Sphingolipid metabolism; Glycosphingolipid biosynthesis - lacto and neolacto series; Glycosphingolipid biosynthesis - globo and isoglobo series; Glycosphingolipid biosynthesis - ganglio series; Pyruvate metabolism; Glyoxylate and dicarboxylate metabolism; Propanoate metabolism; Butanoate metabolism; One carbon pool by folate; Thiamine metabolism; Riboflavin metabolism; Vitamin B6 metabolism; Nicotinate and nicotinamide metabolism; Pantothenate and CoA biosynthesis; Biotin metabolism; Lipoic acid metabolism; Folate biosynthesis; Retinol metabolism; Porphyrin metabolism; Terpenoid backbone biosynthesis; Nitrogen metabolism; Sulfur metabolism; Metabolism of xenobiotics by cytochrome P450; Drug metabolism - cytochrome P450; Drug metabolism - other enzymes; Biosynthesis of unsaturated fatty acids
